Cardiolipin Biosynthesis CL(i-15:0/17:0/i-18:0/i-21:0) (SMP0691931)

Organism: Rattus norvegicus
Category: Metabolite Pathway / Metabolic
Propagated by homology from SMP0237757

Summary
Cardiolipin (CL) is an important component of the inner mitochondrial membrane where it constitutes about 20% of the total lipid composition. It is essential for the optimal function of numerous enzymes that are involved in mitochondrial energy metabolism (Wikipedia). Cardiolipin biosynthesis occurs mainly in the mitochondria, but there also exists an alternative synthesis route for CDP-diacylglycerol that takes place in the endoplasmic reticulum. This second route may supplement this pathway. All membrane-localized enzymes are coloured dark green in the image. First, dihydroxyacetone phosphate (or glycerone phosphate) from glycolysis is used by the cytosolic enzyme glycerol-3-phosphate dehydrogenase [NAD(+)] to synthesize sn-glycerol 3-phosphate. Second, the mitochondrial outer membrane enzyme glycerol-3-phosphate acyltransferase esterifies an acyl-group to the sn-1 position of sn-glycerol 3-phosphate to form 1-acyl-sn-glycerol 3-phosphate (lysophosphatidic acid or LPA). Third, the enzyme 1-acyl-sn-glycerol-3-phosphate acyltransferase converts LPA into phosphatidic acid (PA or 1,2-diacyl-sn-glycerol 3-phosphate) by esterifying an acyl-group to the sn-2 position of the glycerol backbone. PA is then transferred to the inner mitochondrial membrane to continue cardiolipin synthesis. Fourth, magnesium-dependent phosphatidate cytidylyltransferase catalyzes the conversion of PA into CDP-diacylglycerol. Fifth, CDP-diacylglycerol--glycerol-3-phosphate 3-phosphatidyltransferase synthesizes phosphatidylglycerophosphate (PGP). Sixth, phosphatidylglycerophosphatase and protein-tyrosine phosphatase dephosphorylates PGP to form phosphatidylglycerol (PG). Last, cardiolipin synthase catalyzes the synthesis of cardiolipin by transferring a phosphatidyl group from a second CDP-diacylglycerol to PG. It requires a divalent metal cation cofactor.

References
PMID 15057822, PMID 22673903, PMID 15489334, PMID 15632090